E_rectale_ATCC33656 (cumbof/muODE): 4-amino-2-methyl-5-diphosphomethylpyrimidine biosynthesis
Organism: an organism or community that the file does not name
3 reactions and 2 genes.

reaction | equation | compartment | EC | gene rule | PMID
4-amino-2-methyl-5-phosphomethylpyrimidine synthetase | H2O + NAD + AIR => 4 H+ + NADH + 2 Formate + 4-Amino-5-phosphomethyl-2-methylpyrimidine | cytosol | 4.1.99.17 | NC_012781_1_2235 | -
ATP:4-amino-2-methyl-5-phosphomethylpyrimidine phosphotransferase | H+ + ATP + 4-Amino-5-phosphomethyl-2-methylpyrimidine <=> ADP + 4-Amino-2-methyl-5-diphosphomethylpyrimidine | cytosol | 2.7.4.7 | NC_012781_1_2236 | -
thiC (gene name) | S-Adenosyl-L-methionine + AIR => 2 H+ + L-Methionine + Formate + 4-Amino-5-phosphomethyl-2-methylpyrimidine + 5'-Deoxyadenosine + CO | cytosol | 4.1.99.17 | NC_012781_1_2235 | -

Genes: NC_012781_1_2236, NC_012781_1_2235